One subsystem of 1490.0 (lanl/friendlyNets), a genome-scale metabolic model of Paraclostridium bifermentans: 5 reactions and 6 genes.
The model file names no subsystems; reactions are grouped by the subsystem or pathway that their identifiers have in BiGG, VMH, KEGG or MetaCyc, so a group may be only a fragment of its pathway.

1. Protein-N(pai)-phosphohistidine:sugar N(pai)-phosphotransferase, EC 2.7.1.69
   L-Sorbose + Protein N-pros-phosphohistidine <-> L-Sorbose 1P + Protein histidine  (cytosol)
   Genes: WP_021429985.1

2. ATP:D-fructose-1-phosphate 6-phosphotransferase, EC 2.7.1.56
   ATP + D-fructose-1-phosphate -> ADP + H+ + D-fructose-1,6-bisphosphate  (cytosol)
   Genes: WP_150885967.1 and WP_150886018.1

3. D-Fructose 1-phosphate D-glyceraldehyde-3-phosphate-lyase, EC 4.1.2.13
   D-fructose-1-phosphate <-> D-Glyceraldehyde + Glycerone-phosphate  (cytosol)
   Genes: fba [WP_021431687.1]

4. D-Glucitol:NAD+ 2-oxidoreductase, EC 1.1.1.124, 1.1.1.138, 1.1.1.14
   Sorbitol + NAD <-> NADH + H+ + D-Fructose  (cytosol)
   Genes: WP_025161552.1

5. D-Mannose 6-phosphate 1,6-phosphomutase, EC 5.4.2.8
   D-mannose-6-phosphate <-> D-Mannose1-phosphate  (cytosol)
   Genes: WP_025162603.1

Genes: WP_021429985.1, WP_150885967.1, WP_150886018.1, fba, WP_025161552.1, WP_025162603.1

Subsystem: Fructose and mannose metabolism